Diaphorobacter-nitroreducens (paromita98/RECONSTRUCTION-OF-GENOME-SCALE-METABOLIC-MODEL): mycolate biosynthesis
Organism: Diaphorobacter nitroreducens
72 reactions and 24 genes.

1. Propanoyl-CoA:carbon-dioxide ligase (ADP-forming) (rxn01355_c0), EC 6.4.1.3
   ATP + H2CO3 + Propionyl-CoA => Phosphate + H+ + ADP + D-methylmalonyl-CoA  (cytosol)
   Genes: (NZ_CP016278_1_1068720_1066675 or NZ_CP016278_1_3749936_3751969) and (NZ_CP016278_1_1070731_1069202 or NZ_CP016278_1_3333380_3331869 or NZ_CP016278_1_3746194_3747792)

2. Trehalose-6-phosphate phosphohydrolase (rxn02004_c0), EC 3.1.3.12
   H2O + Trehalose 6-phosphate => Phosphate + TRHL  (cytosol)

3. Dodecanoyl-[acyl-carrier protein]:malonyl-CoA C-acyltransferase(decarboxylating, oxoacyl- and enoyl-reducing) (rxn05324_c0), EC 2.3.1.86
   H+ + NADH + (2E)-Dodecenoyl-[acp] => NAD + Dodecanoyl-ACP  (cytosol)
   Genes: NZ_CP016278_1_2143657_2142218 or NZ_CP016278_1_2519788_2518397 or NZ_CP016278_1_291452_293074 or NZ_CP016278_1_3121059_3119557 or NZ_CP016278_1_3744512_3746128 or NZ_CP016278_1_676449_678056 or NZ_CP016278_1_863707_862931

4. dodecanoyl-[acyl-carrier-protein]:malonyl-[acyl-carrier-protein] C-acyltransferase (decarboxylating) (rxn05345_c0), EC 2.3.1.180
   H+ + Dodecanoyl-ACP + Malonyl-acyl-carrierprotein- => CO2 + 3-oxotetradecanoyl-acp + ACP  (cytosol)
   Genes: NZ_CP016278_1_129987_130961 or NZ_CP016278_1_133138_134355 or NZ_CP016278_1_1539535_1540794 or NZ_CP016278_1_2143657_2142218 or NZ_CP016278_1_2519788_2518397 or NZ_CP016278_1_2683407_2682199 or NZ_CP016278_1_291452_293074 or NZ_CP016278_1_3121059_3119557 or NZ_CP016278_1_3744512_3746128 or NZ_CP016278_1_676449_678056

5. (3R)-3-Hydroxytetradecanoyl-[acyl-carrier-protein]:NADP+ oxidoreductase (rxn05342_c0), EC 2.3.1.86
   NADP + HMA <=> H+ + NADPH + 3-oxotetradecanoyl-acp  (cytosol)
   Genes: NZ_CP016278_1_131972_132709 or NZ_CP016278_1_2143657_2142218 or NZ_CP016278_1_2519788_2518397 or NZ_CP016278_1_291452_293074 or NZ_CP016278_1_3121059_3119557 or NZ_CP016278_1_3744512_3746128 or NZ_CP016278_1_676449_678056

6. acetyl-CoA:[acyl-carrier-protein] S-acetyltransferase (rxn05349_c0), EC 2.3.1.38
   Acetyl-CoA + ACP <=> CoA + Acetyl-ACP  (cytosol)
   Genes: (NZ_CP016278_1_1929477_1919632 or NZ_CP016278_1_1932855_1926496 or NZ_CP016278_1_1939452_1929874) and (NZ_CP016278_1_1942721_1939569 or NZ_CP016278_1_1950698_1947528)

7. Acyl-[acyl-carrier-protein]:malonyl-[acyl-carrier-protein] C-acyltransferase (decarboxylating) (rxn05347_c0), EC 2.3.1.180
   H+ + Malonyl-acyl-carrierprotein- + Acetyl-ACP => CO2 + Acetoacetyl-ACP + ACP  (cytosol)
   Genes: NZ_CP016278_1_129987_130961 or NZ_CP016278_1_133138_134355 or NZ_CP016278_1_1539535_1540794 or NZ_CP016278_1_2143657_2142218 or NZ_CP016278_1_2519788_2518397 or NZ_CP016278_1_2683407_2682199 or NZ_CP016278_1_291452_293074 or NZ_CP016278_1_3121059_3119557 or NZ_CP016278_1_3744512_3746128 or NZ_CP016278_1_676449_678056

8. (3R)-3-Hydroxybutanoyl-[acyl-carrier protein]:NADP+ oxidoreductase (rxn05339_c0), EC 2.3.1.86
   NADP + (R)-3-Hydroxybutanoyl-[acyl-carrier protein] <=> H+ + NADPH + Acetoacetyl-ACP  (cytosol)
   Genes: NZ_CP016278_1_131972_132709 or NZ_CP016278_1_2143657_2142218 or NZ_CP016278_1_2519788_2518397 or NZ_CP016278_1_291452_293074 or NZ_CP016278_1_3121059_3119557 or NZ_CP016278_1_3744512_3746128 or NZ_CP016278_1_676449_678056

9. Malonyl-CoA:[acyl-carrier-protein] S-malonyltransferase (rxn05465_c0), EC 2.3.1.86
   Malonyl-CoA + ACP => CoA + Malonyl-acyl-carrierprotein-  (cytosol)
   Genes: NZ_CP016278_1_2143657_2142218 or NZ_CP016278_1_2519788_2518397 or NZ_CP016278_1_291452_293074 or NZ_CP016278_1_3121059_3119557 or NZ_CP016278_1_3744512_3746128 or NZ_CP016278_1_676449_678056

10. Octanoyl-[acyl-carrier protein]:malonyl-[acyl-carrier-protein] C-acyltransferase (decarboxylating) (rxn05343_c0), EC 2.3.1.180
   H+ + Octanoyl-ACP + Malonyl-acyl-carrierprotein- => CO2 + 3-oxodecanoyl-acp + ACP  (cytosol)
   Genes: NZ_CP016278_1_129987_130961 or NZ_CP016278_1_133138_134355 or NZ_CP016278_1_1539535_1540794 or NZ_CP016278_1_2143657_2142218 or NZ_CP016278_1_2519788_2518397 or NZ_CP016278_1_2683407_2682199 or NZ_CP016278_1_291452_293074 or NZ_CP016278_1_3121059_3119557 or NZ_CP016278_1_3744512_3746128 or NZ_CP016278_1_676449_678056

11. (3R)-3-Hydroxydecanoyl-[acyl-carrier-protein]:NADP+ oxidoreductase (rxn05338_c0), EC 2.3.1.86
   H+ + NADPH + 3-oxodecanoyl-acp => NADP + (R)-3-Hydroxydecanoyl-[acyl-carrier protein]  (cytosol)
   Genes: NZ_CP016278_1_131972_132709 or NZ_CP016278_1_2143657_2142218 or NZ_CP016278_1_2519788_2518397 or NZ_CP016278_1_291452_293074 or NZ_CP016278_1_3121059_3119557 or NZ_CP016278_1_3744512_3746128 or NZ_CP016278_1_676449_678056

12. (3R)-3-Hydroxybutanoyl-[acyl-carrier-protein] hydro-lyase (rxn05333_c0), EC 2.3.1.86
   (R)-3-Hydroxydecanoyl-[acyl-carrier protein] <=> H2O + (2E)-Decenoyl-[acp]  (cytosol)
   Genes: NZ_CP016278_1_1669303_1668869 or NZ_CP016278_1_2143657_2142218 or NZ_CP016278_1_2519788_2518397 or NZ_CP016278_1_2683943_2683434 or NZ_CP016278_1_291452_293074 or NZ_CP016278_1_3121059_3119557 or NZ_CP016278_1_3744512_3746128 or NZ_CP016278_1_676449_678056

13. Decanoyl-[acyl-carrier protein]:malonyl-CoA C-acyltransferase(decarboxylating, oxoacyl- and enoyl-reducing) (rxn05327_c0), EC 2.3.1.86
   H+ + NADH + (2E)-Decenoyl-[acp] => NAD + Decanoyl-ACP  (cytosol)
   Genes: NZ_CP016278_1_2143657_2142218 or NZ_CP016278_1_2519788_2518397 or NZ_CP016278_1_291452_293074 or NZ_CP016278_1_3121059_3119557 or NZ_CP016278_1_3744512_3746128 or NZ_CP016278_1_676449_678056 or NZ_CP016278_1_863707_862931

14. Decanoyl-[acyl-carrier protein]:malonyl-[acyl-carrier-protein] C-acyltransferase (decarboxylating) (rxn05348_c0), EC 2.3.1.180
   H+ + Decanoyl-ACP + Malonyl-acyl-carrierprotein- => CO2 + 3-oxododecanoyl-acp + ACP  (cytosol)
   Genes: NZ_CP016278_1_129987_130961 or NZ_CP016278_1_133138_134355 or NZ_CP016278_1_1539535_1540794 or NZ_CP016278_1_2143657_2142218 or NZ_CP016278_1_2519788_2518397 or NZ_CP016278_1_2683407_2682199 or NZ_CP016278_1_291452_293074 or NZ_CP016278_1_3121059_3119557 or NZ_CP016278_1_3744512_3746128 or NZ_CP016278_1_676449_678056

15. (3R)-3-Hydroxydodecanoyl-[acyl-carrier-protein]:NADP+ oxidoreductase (rxn05340_c0), EC 2.3.1.86
   NADP + D-3-Hydroxydodecanoyl-[acp] <=> H+ + NADPH + 3-oxododecanoyl-acp  (cytosol)
   Genes: NZ_CP016278_1_131972_132709 or NZ_CP016278_1_2143657_2142218 or NZ_CP016278_1_2519788_2518397 or NZ_CP016278_1_291452_293074 or NZ_CP016278_1_3121059_3119557 or NZ_CP016278_1_3744512_3746128 or NZ_CP016278_1_676449_678056

16. Tetradecanoyl-[acyl-carrier protein]:malonyl-[acyl-carrier-protein] C-acyltransferase (decarboxylating) (rxn05344_c0), EC 2.3.1.180
   H+ + Myristoyl-ACP + Malonyl-acyl-carrierprotein- => CO2 + 3-oxohexadecanoyl-acp + ACP  (cytosol)
   Genes: NZ_CP016278_1_129987_130961 or NZ_CP016278_1_133138_134355 or NZ_CP016278_1_1539535_1540794 or NZ_CP016278_1_2143657_2142218 or NZ_CP016278_1_2519788_2518397 or NZ_CP016278_1_2683407_2682199 or NZ_CP016278_1_291452_293074 or NZ_CP016278_1_3121059_3119557 or NZ_CP016278_1_3744512_3746128 or NZ_CP016278_1_676449_678056

17. (3R)-3-Hydroxypalmitoyl-[acyl-carrier-protein]:NADP+ oxidoreductase (rxn05336_c0), EC 2.3.1.86
   NADP + R-3-hydroxypalmitoyl-acyl-carrierprotein- <=> H+ + NADPH + 3-oxohexadecanoyl-acp  (cytosol)
   Genes: NZ_CP016278_1_131972_132709 or NZ_CP016278_1_2143657_2142218 or NZ_CP016278_1_2519788_2518397 or NZ_CP016278_1_291452_293074 or NZ_CP016278_1_3121059_3119557 or NZ_CP016278_1_3744512_3746128 or NZ_CP016278_1_676449_678056

18. butyryl-[acyl-carrier protein]:malonyl-[acyl-carrier-protein] C-acyltransferase (decarboxylating) (rxn05346_c0), EC 2.3.1.180
   H+ + Butyryl-ACP + Malonyl-acyl-carrierprotein- => CO2 + 3-Oxohexanoyl-[acp] + ACP  (cytosol)
   Genes: NZ_CP016278_1_129987_130961 or NZ_CP016278_1_133138_134355 or NZ_CP016278_1_1539535_1540794 or NZ_CP016278_1_2143657_2142218 or NZ_CP016278_1_2519788_2518397 or NZ_CP016278_1_2683407_2682199 or NZ_CP016278_1_291452_293074 or NZ_CP016278_1_3121059_3119557 or NZ_CP016278_1_3744512_3746128 or NZ_CP016278_1_676449_678056

19. (3R)-3-Hydroxyhexanoyl-[acyl-carrier-protein]:NADP+ oxidoreductase (rxn05337_c0), EC 2.3.1.86
   NADP + D-3-Hydroxyhexanoyl-[acp] <=> H+ + NADPH + 3-Oxohexanoyl-[acp]  (cytosol)
   Genes: NZ_CP016278_1_131972_132709 or NZ_CP016278_1_2143657_2142218 or NZ_CP016278_1_2519788_2518397 or NZ_CP016278_1_291452_293074 or NZ_CP016278_1_3121059_3119557 or NZ_CP016278_1_3744512_3746128 or NZ_CP016278_1_676449_678056

20. hexanoyl-[acyl-carrier protein]:malonyl-[acyl-carrier-protein] C-acyltransferase (decarboxylating) (rxn05350_c0), EC 2.3.1.180
   H+ + Hexanoyl-ACP + Malonyl-acyl-carrierprotein- => CO2 + 3-oxooctanoyl-acp + ACP  (cytosol)
   Genes: NZ_CP016278_1_129987_130961 or NZ_CP016278_1_133138_134355 or NZ_CP016278_1_1539535_1540794 or NZ_CP016278_1_2143657_2142218 or NZ_CP016278_1_2519788_2518397 or NZ_CP016278_1_2683407_2682199 or NZ_CP016278_1_291452_293074 or NZ_CP016278_1_3121059_3119557 or NZ_CP016278_1_3744512_3746128 or NZ_CP016278_1_676449_678056

21. (3R)-3-Hydroxyoctanoyl-[acyl-carrier-protein]:NADP+ oxidoreductase (rxn05341_c0), EC 2.3.1.86
   NADP + (R)-3-Hydroxyoctanoyl-[acyl-carrier protein] <=> H+ + NADPH + 3-oxooctanoyl-acp  (cytosol)
   Genes: NZ_CP016278_1_131972_132709 or NZ_CP016278_1_2143657_2142218 or NZ_CP016278_1_2519788_2518397 or NZ_CP016278_1_291452_293074 or NZ_CP016278_1_3121059_3119557 or NZ_CP016278_1_3744512_3746128 or NZ_CP016278_1_676449_678056

22. 3-oxoacyl-[acyl-carrier-protein] synthase (n-C12:1) (rxn07997_c0), EC 2.3.1.41
   H+ + Malonyl-acyl-carrierprotein- + cis-dec-3-enoyl-[acyl-carrier protein] => CO2 + ACP + 3-oxo-cis-dodec-5-enoyl-[acyl-carrier protein]  (cytosol)
   Genes: NZ_CP016278_1_133138_134355 or NZ_CP016278_1_1539535_1540794 or NZ_CP016278_1_2683407_2682199

23. 3-oxoacyl-[acyl-carrier-protein] reductase (n-C12:1) (rxn07987_c0), EC 1.1.1.100
   H+ + NADPH + 3-oxo-cis-dodec-5-enoyl-[acyl-carrier protein] <=> NADP + (R)-3-hydroxy-cis-dodec-5-enoyl-[acyl-carrier protein]  (cytosol)
   Genes: NZ_CP016278_1_131972_132709

24. 3-hydroxyacyl-[acyl-carrier-protein] dehydratase (n-C12:1) (rxn07976_c0), EC 4.2.1.59, 4.2.1.58, 4.2.1.60, 4.2.1.61
   (R)-3-hydroxy-cis-dodec-5-enoyl-[acyl-carrier protein] => H2O + trans-3-cis-5-dodecenoyl-[acyl-carrier protein]  (cytosol)
   Genes: NZ_CP016278_1_1669303_1668869 or NZ_CP016278_1_2683943_2683434

25. enoyl-[acyl-carrier-protein] reductase (NADH) (n-C12:1) (rxn08386_c0), EC 1.3.1.9
   H+ + NADH + trans-3-cis-5-dodecenoyl-[acyl-carrier protein] <=> NAD + cis-dodec-5-enoyl-[acyl-carrier protein]  (cytosol)
   Genes: NZ_CP016278_1_863707_862931

26. 3-oxoacyl-[acyl-carrier-protein] synthase (n-C14:1) (rxn07998_c0), EC 2.3.1.41
   H+ + Malonyl-acyl-carrierprotein- + cis-dodec-5-enoyl-[acyl-carrier protein] => CO2 + ACP + 3-oxo-cis-myristol-7-eoyl-[acyl-carrier protein]  (cytosol)
   Genes: NZ_CP016278_1_133138_134355 or NZ_CP016278_1_1539535_1540794 or NZ_CP016278_1_2683407_2682199

27. 3-oxoacyl-[acyl-carrier-protein] reductase (n-C14:1) (rxn07989_c0), EC 1.1.1.100
   H+ + NADPH + 3-oxo-cis-myristol-7-eoyl-[acyl-carrier protein] <=> NADP + (R)-3-hydroxy-cis-myristol-7-eoyl-[acyl-carrier protein]  (cytosol)
   Genes: NZ_CP016278_1_131972_132709

28. 3-hydroxyacyl-[acyl-carrier-protein] dehydratase (n-C14:1) (rxn07977_c0), EC 4.2.1.59, 4.2.1.58, 4.2.1.60, 4.2.1.61
   (R)-3-hydroxy-cis-myristol-7-eoyl-[acyl-carrier protein] => H2O + trans-3-cis-7-myristoleoyl-[acyl-carrier protein]  (cytosol)
   Genes: NZ_CP016278_1_1669303_1668869 or NZ_CP016278_1_2683943_2683434

29. enoyl-[acyl-carrier-protein] reductase (NADH) (n-C14:1) (rxn08390_c0), EC 1.3.1.9
   H+ + NADH + trans-3-cis-7-myristoleoyl-[acyl-carrier protein] <=> NAD + Tetradecenoyl-ACP  (cytosol)
   Genes: NZ_CP016278_1_863707_862931

30. 3-oxoacyl-[acyl-carrier-protein] synthase (n-C16:1) (rxn08000_c0), EC 2.3.1.41
   H+ + Malonyl-acyl-carrierprotein- + Tetradecenoyl-ACP => CO2 + ACP + 3-oxo-cis-palm-9-eoyl-[acyl-carrier protein]  (cytosol)
   Genes: NZ_CP016278_1_133138_134355 or NZ_CP016278_1_1539535_1540794 or NZ_CP016278_1_2683407_2682199

31. 3-oxoacyl-[acyl-carrier-protein] reductase (n-C16:1) (rxn07991_c0), EC 1.1.1.100
   H+ + NADPH + 3-oxo-cis-palm-9-eoyl-[acyl-carrier protein] <=> NADP + (R)-3-hydroxy-cis-palm-9-eoyl-[acyl-carrier protein]  (cytosol)
   Genes: NZ_CP016278_1_131972_132709

32. 3-hydroxyacyl-[acyl-carrier-protein] dehydratase (n-C16:1) (rxn07978_c0), EC 4.2.1.59, 4.2.1.58, 4.2.1.60, 4.2.1.61
   (R)-3-hydroxy-cis-palm-9-eoyl-[acyl-carrier protein] => H2O + trans-3-cis-9-palmitoleoyl-[acyl-carrier protein]  (cytosol)
   Genes: NZ_CP016278_1_1669303_1668869 or NZ_CP016278_1_2683943_2683434

33. enoyl-[acyl-carrier-protein] reductase (NADH) (n-C16:1) (rxn08394_c0), EC 1.3.1.9
   H+ + NADH + trans-3-cis-9-palmitoleoyl-[acyl-carrier protein] <=> NAD + Hexadecenoyl-ACP  (cytosol)
   Genes: NZ_CP016278_1_863707_862931

34. 3-oxoacyl-[acyl-carrier-protein] synthase (n-C18:1) (rxn08002_c0), EC 2.3.1.41
   H+ + Malonyl-acyl-carrierprotein- + Hexadecenoyl-ACP => CO2 + ACP + 3-oxo-cis-vacc-11-enoyl-[acyl-carrier protein]  (cytosol)
   Genes: NZ_CP016278_1_133138_134355 or NZ_CP016278_1_1539535_1540794 or NZ_CP016278_1_2683407_2682199

35. 3-oxoacyl-[acyl-carrier-protein] reductase (n-C18:1) (rxn07993_c0), EC 1.1.1.100
   H+ + NADPH + 3-oxo-cis-vacc-11-enoyl-[acyl-carrier protein] <=> NADP + (R)-3-hydroxy-cis-vacc-11-enoyl-[acyl-carrier protein]  (cytosol)
   Genes: NZ_CP016278_1_131972_132709

36. 3-hydroxyacyl-[acyl-carrier-protein] dehydratase (n-C18:1) (rxn07980_c0), EC 4.2.1.59, 4.2.1.58, 4.2.1.60, 4.2.1.61
   (R)-3-hydroxy-cis-vacc-11-enoyl-[acyl-carrier protein] => H2O + trans-3-cis-11-vacceoyl-[acyl-carrier protein]  (cytosol)
   Genes: NZ_CP016278_1_1669303_1668869 or NZ_CP016278_1_2683943_2683434

37. enoyl-[acyl-carrier-protein] reductase (NADH) (n-C18:1) (rxn08398_c0), EC 1.3.1.9
   H+ + NADH + trans-3-cis-11-vacceoyl-[acyl-carrier protein] <=> NAD + Octadecenoyl-ACP  (cytosol)
   Genes: NZ_CP016278_1_863707_862931

38. 3-oxoacyl-[acyl-carrier-protein] synthase (n-C18:0) (rxn08001_c0), EC 2.3.1.41
   H+ + Malonyl-acyl-carrierprotein- + Palmitoyl-ACP => CO2 + ACP + 3-Oxooctadecanoyl-[acyl-carrier protein]  (cytosol)
   Genes: NZ_CP016278_1_133138_134355 or NZ_CP016278_1_1539535_1540794 or NZ_CP016278_1_2683407_2682199

39. 3-oxoacyl-[acyl-carrier-protein] reductase (n-C18:0) (rxn07992_c0), EC 1.1.1.100
   H+ + NADPH + 3-Oxooctadecanoyl-[acyl-carrier protein] <=> NADP + R-3-Hydroxyoctadecanoyl-acyl-carrierprotein-  (cytosol)
   Genes: NZ_CP016278_1_131972_132709

40. 3-hydroxyacyl-[acyl-carrier-protein] dehydratase (n-C18:0) (rxn07979_c0), EC 4.2.1.59, 4.2.1.58, 4.2.1.60, 4.2.1.61
   R-3-Hydroxyoctadecanoyl-acyl-carrierprotein- => H2O + trans-octadec-2-enoyl-[acyl-carrier protein]  (cytosol)
   Genes: NZ_CP016278_1_1669303_1668869 or NZ_CP016278_1_2683943_2683434

41. b-ketoacyl synthetase (Iso-C14:0) (rxn13667_c0), EC 2.3.1.41
   12 H+ + 8 NADPH + 4 Malonyl-acyl-carrierprotein- + Iso-C6:0 ACP => 4 H2O + 4 CO2 + 8 NADP + 4 ACP + Iso-C14:0 ACP  (cytosol)
   Genes: NZ_CP016278_1_133138_134355 or NZ_CP016278_1_1539535_1540794 or NZ_CP016278_1_2683407_2682199

42. b-ketoacyl synthetase (Iso-C15:0) (rxn13668_c0), EC 2.3.1.41
   12 H+ + 8 NADPH + 4 Malonyl-acyl-carrierprotein- + Iso-C7:0 ACP => 4 H2O + 4 CO2 + 8 NADP + 4 ACP + iso-C15:0 ACP  (cytosol)
   Genes: NZ_CP016278_1_133138_134355 or NZ_CP016278_1_1539535_1540794 or NZ_CP016278_1_2683407_2682199

43. b-ketoacyl synthetase (C15:0) (rxn13669_c0), EC 2.3.1.41
   15 H+ + 10 NADPH + 5 Malonyl-acyl-carrierprotein- + Fatty Acid (n-C5:0 ACP) => 5 H2O + 5 CO2 + 10 NADP + 5 ACP + pentadecanoyl-ACP (n-C15:0ACP)  (cytosol)
   Genes: NZ_CP016278_1_133138_134355 or NZ_CP016278_1_1539535_1540794 or NZ_CP016278_1_2683407_2682199

44. b-ketoacyl synthetase (Iso-C16:0) (rxn13671_c0), EC 2.3.1.41
   15 H+ + 10 NADPH + 5 Malonyl-acyl-carrierprotein- + Iso-C6:0 ACP => 5 H2O + 5 CO2 + 10 NADP + 5 ACP + Iso-C16:0 ACP  (cytosol)
   Genes: NZ_CP016278_1_133138_134355 or NZ_CP016278_1_1539535_1540794 or NZ_CP016278_1_2683407_2682199

45. b-ketoacyl synthetase (C17:0) (rxn13673_c0), EC 2.3.1.41
   18 H+ + 12 NADPH + 6 Malonyl-acyl-carrierprotein- + Fatty Acid (n-C5:0 ACP) => 6 H2O + 6 CO2 + 12 NADP + 6 ACP + heptadecanoyl-ACP (n-C17:0ACP)  (cytosol)
   Genes: NZ_CP016278_1_133138_134355 or NZ_CP016278_1_1539535_1540794 or NZ_CP016278_1_2683407_2682199

46. MALONYL-ACPDECARBOX-RXN (rxn27984_c0), EC 2.3.1.41
   H+ + Malonyl-acyl-carrierprotein- => CO2 + Acetyl-ACP  (cytosol)
   Genes: NZ_CP016278_1_133138_134355 or NZ_CP016278_1_1539535_1540794 or NZ_CP016278_1_2683407_2682199

47. (3R)-3-Hydroxybutanoyl-[acyl-carrier-protein] hydro-lyase (rxn05329_c0), EC 4.2.1.59, 4.2.1.58, 4.2.1.60, 4.2.1.61
   (R)-3-Hydroxybutanoyl-[acyl-carrier protein] => H2O + But-2-enoyl-[acyl-carrier protein]  (cytosol)
   Genes: NZ_CP016278_1_1669303_1668869 or NZ_CP016278_1_2683943_2683434

48. Butyryl-[acyl-carrier protein]:malonyl-CoA C-acyltransferase(decarboxylating, oxoacyl- and enoyl-reducing) (rxn05322_c0), EC 2.3.1.86
   H+ + NADH + But-2-enoyl-[acyl-carrier protein] => NAD + Butyryl-ACP  (cytosol)
   Genes: NZ_CP016278_1_2143657_2142218 or NZ_CP016278_1_2519788_2518397 or NZ_CP016278_1_291452_293074 or NZ_CP016278_1_3121059_3119557 or NZ_CP016278_1_3744512_3746128 or NZ_CP016278_1_676449_678056 or NZ_CP016278_1_863707_862931

49. 3-hydroxyacyl-[acyl-carrier-protein] dehydratase (n-C4:0) (rxn07981_c0), EC 4.2.1.59, 4.2.1.58, 4.2.1.60, 4.2.1.61
   (R)-3-Hydroxyacyl-[acyl-carrier protein] <=> H2O + But-2-enoyl-[acyl-carrier protein]  (cytosol)
   Genes: NZ_CP016278_1_1669303_1668869 or NZ_CP016278_1_2683943_2683434

50. (3R)-3-Hydroxybutanoyl-[acyl-carrier-protein] hydro-lyase (rxn05330_c0), EC 2.3.1.86
   D-3-Hydroxyhexanoyl-[acp] <=> H2O + (2E)-Hexenoyl-[acp]  (cytosol)
   Genes: NZ_CP016278_1_1669303_1668869 or NZ_CP016278_1_2143657_2142218 or NZ_CP016278_1_2519788_2518397 or NZ_CP016278_1_2683943_2683434 or NZ_CP016278_1_291452_293074 or NZ_CP016278_1_3121059_3119557 or NZ_CP016278_1_3744512_3746128 or NZ_CP016278_1_676449_678056

51. Hexanoyl-[acyl-carrier protein]:malonyl-CoA C-acyltransferase(decarboxylating, oxoacyl- and enoyl-reducing) (rxn05326_c0), EC 2.3.1.86
   H+ + NADH + (2E)-Hexenoyl-[acp] => NAD + Hexanoyl-ACP  (cytosol)
   Genes: NZ_CP016278_1_2143657_2142218 or NZ_CP016278_1_2519788_2518397 or NZ_CP016278_1_291452_293074 or NZ_CP016278_1_3121059_3119557 or NZ_CP016278_1_3744512_3746128 or NZ_CP016278_1_676449_678056 or NZ_CP016278_1_863707_862931

52. (3R)-3-Hydroxypalmitoyl-[acyl-carrier-protein] hydro-lyase (rxn05332_c0), EC 2.3.1.86
   R-3-hydroxypalmitoyl-acyl-carrierprotein- <=> H2O + (2E)-Hexadecenoyl-[acp]  (cytosol)
   Genes: NZ_CP016278_1_1669303_1668869 or NZ_CP016278_1_2143657_2142218 or NZ_CP016278_1_2519788_2518397 or NZ_CP016278_1_2683943_2683434 or NZ_CP016278_1_291452_293074 or NZ_CP016278_1_3121059_3119557 or NZ_CP016278_1_3744512_3746128 or NZ_CP016278_1_676449_678056

53. Hexadecanoyl-[acyl-carrier protein]:malonyl-CoA C-acyltransferase(decarboxylating, oxoacyl- and enoyl-reducing) (rxn05328_c0), EC 2.3.1.86
   H+ + NADH + (2E)-Hexadecenoyl-[acp] => NAD + hexadecanoyl-acp  (cytosol)
   Genes: NZ_CP016278_1_2143657_2142218 or NZ_CP016278_1_2519788_2518397 or NZ_CP016278_1_291452_293074 or NZ_CP016278_1_3121059_3119557 or NZ_CP016278_1_3744512_3746128 or NZ_CP016278_1_676449_678056 or NZ_CP016278_1_863707_862931

54. trans hexadecenoyl-[acp] reductase (rxn08392_c0), EC 1.3.1.9
   H+ + NADH + (2E)-Hexadecenoyl-[acp] => NAD + Palmitoyl-ACP  (cytosol)
   Genes: NZ_CP016278_1_863707_862931

55. (3R)-3-Hydroxybutanoyl-[acyl-carrier-protein] hydro-lyase (rxn05334_c0), EC 2.3.1.86
   (R)-3-Hydroxyoctanoyl-[acyl-carrier protein] => H2O + (2E)-Octenoyl-[acp]  (cytosol)
   Genes: NZ_CP016278_1_1669303_1668869 or NZ_CP016278_1_2143657_2142218 or NZ_CP016278_1_2519788_2518397 or NZ_CP016278_1_2683943_2683434 or NZ_CP016278_1_291452_293074 or NZ_CP016278_1_3121059_3119557 or NZ_CP016278_1_3744512_3746128 or NZ_CP016278_1_676449_678056

56. Octanoyl-[acyl-carrier protein]:malonyl-CoA C-acyltransferase(decarboxylating, oxoacyl- and enoyl-reducing) (rxn05325_c0), EC 2.3.1.86
   H+ + NADH + (2E)-Octenoyl-[acp] => NAD + Octanoyl-ACP  (cytosol)
   Genes: NZ_CP016278_1_2143657_2142218 or NZ_CP016278_1_2519788_2518397 or NZ_CP016278_1_291452_293074 or NZ_CP016278_1_3121059_3119557 or NZ_CP016278_1_3744512_3746128 or NZ_CP016278_1_676449_678056 or NZ_CP016278_1_863707_862931

57. (3R)-3-Hydroxypalmitoyl-[acyl-carrier-protein] hydro-lyase (rxn05335_c0), EC 2.3.1.86
   HMA <=> H2O + (2E)-Tetradecenoyl-[acp]  (cytosol)
   Genes: NZ_CP016278_1_1669303_1668869 or NZ_CP016278_1_2143657_2142218 or NZ_CP016278_1_2519788_2518397 or NZ_CP016278_1_2683943_2683434 or NZ_CP016278_1_291452_293074 or NZ_CP016278_1_3121059_3119557 or NZ_CP016278_1_3744512_3746128 or NZ_CP016278_1_676449_678056

58. Tetradecanoyl-[acyl-carrier protein]:malonyl-CoA C-acyltransferase(decarboxylating, oxoacyl- and enoyl-reducing) (rxn05323_c0), EC 2.3.1.86
   H+ + NADH + (2E)-Tetradecenoyl-[acp] => NAD + Myristoyl-ACP  (cytosol)
   Genes: NZ_CP016278_1_2143657_2142218 or NZ_CP016278_1_2519788_2518397 or NZ_CP016278_1_291452_293074 or NZ_CP016278_1_3121059_3119557 or NZ_CP016278_1_3744512_3746128 or NZ_CP016278_1_676449_678056 or NZ_CP016278_1_863707_862931

59. acyl-[acyl-carrier-protein]:NAD+ oxidoreductase (rxn05994_c0), EC 1.3.1.9
   H+ + NADH + trans-2,3-Dehydroacyl-[acyl-carrier protein] => NAD + Acyl-[acyl-carrier protein]  (cytosol)
   Genes: NZ_CP016278_1_863707_862931

60. S-Adenosyl-L-methionine:unsaturated-phospholipid methyltransferase (cyclizing) (rxn06373_c0), EC 2.1.1.79
   S-Adenosyl-L-methionine + Phospholipid olefinic fatty acid => H+ + S-Adenosyl-homocysteine + Phospholipid cyclopropane fatty acid  (cytosol)

61. (3R)-3-Hydroxypalmitoyl-[acyl-carrier protein] hydro-lyase (rxn06698_c0), EC 4.2.1.59, 4.2.1.58, 4.2.1.60, 4.2.1.61
   R-3-hydroxypalmitoyl-acyl-carrierprotein- <=> H2O + 2-Hexadecenoyl-[acyl-carrier protein]  (cytosol)
   Genes: NZ_CP016278_1_1669303_1668869 or NZ_CP016278_1_2683943_2683434

62. rxn07579 (rxn07579_c0), EC 1.3.1.9
   H+ + NADH + (2E)-Octadecenoyl-[acp] => NAD + Stearoyl-[acyl-carrier protein]  (cytosol)
   Genes: NZ_CP016278_1_863707_862931

63. cyclopropane fatty acid synthase (Phosphatidylethanolamine, n-C16:0) (rxn08206_c0), EC 2.1.1.79
   2 S-Adenosyl-L-methionine + phosphatidylethanolamine dihexadec-9enoyl => 3 H+ + 2 S-Adenosyl-homocysteine + cyclopropane phosphatidylethanolamine dihexadec-9,10-cyclo-anoyl  (cytosol)

64. cyclopropane fatty acid synthase (Phosphatidylglycerol, n-C16:0) (rxn08207_c0), EC 2.1.1.79
   2 S-Adenosyl-L-methionine + Phosphatidylglycerol dihexadec-9-enoyl => 2 H+ + 2 S-Adenosyl-homocysteine + cyclopropane phosphatidylglycerol dihexadec-9,10-cyclo-anoyl  (cytosol)

65. cyclopropane fatty acid synthase (Phosphatidylethanolamine, n-C18:0) (rxn08208_c0), EC 2.1.1.79
   2 S-Adenosyl-L-methionine + phosphatidylethanolamine dioctadec-11-enoyl => 3 H+ + 2 S-Adenosyl-homocysteine + cyclopropane phosphatidylethanolamine dioctadec-11,12-cyclo-anoyl  (cytosol)

66. cyclopropane fatty acid synthase (Phosphatidylglycerol, n-C18:0) (rxn08209_c0), EC 2.1.1.79
   2 S-Adenosyl-L-methionine + Phosphatidylglycerol dioctadec-11-enoyl => 2 H+ + 2 S-Adenosyl-homocysteine + cyclopropane phosphatidylglycerol dioctadec-11,12-cyclo-anoyl  (cytosol)

67. butanoyl-CoA:carbon-dioxide ligase (ADP-forming) (rxn14157_c0), EC 6.4.1.3
   4 H+ + ATP + H2CO3 + Butyryl-CoA => Phosphate + ADP + Ethylmalonyl-CoA  (cytosol)
   Genes: (NZ_CP016278_1_1068720_1066675 or NZ_CP016278_1_3749936_3751969) and (NZ_CP016278_1_1070731_1069202 or NZ_CP016278_1_3333380_3331869 or NZ_CP016278_1_3746194_3747792)

68. 6-O-mycolyl-trehalose-6-phosphatase (rxn26560_c0), EC 3.1.3.12
   H2O + 6-O-mycolyl-trehalose-6-phosphate-c0 => Phosphate + alpha,alpha'-Trehalose 6-mycolate  (cytosol)

69. 6-O-cis-methoxy-mycolyl-trehalose-6-phosphatase (rxn26561_c0), EC 3.1.3.12
   H2O + 6-O-cis-methoxy-mycolyl-trehalose 6-phosphate => Phosphate + trehalose-cis-methoxy-mono-mycolate  (cytosol)

70. 6-O-trans-methoxy-mycolyl-trehalose-6-phosphatase (rxn26562_c0), EC 3.1.3.12
   H2O + 6-O-trans-methoxy-mycolyl-trehalose 6-phosphate => Phosphate + trehalose-trans-methoxy-mono-mycolate  (cytosol)

71. 6-O-cis-keto-mycolyl-trehalose-6-phosphatase (rxn26563_c0), EC 3.1.3.12
   H2O + 6-O-cis-keto-mycolyl-trehalose 6-phosphate => Phosphate + trehalose-cis-keto-mono-mycolate  (cytosol)

72. 6-O-trans-keto-mycolyl-trehalose-6-phosphatase (rxn26564_c0), EC 3.1.3.12
   H2O + 6-O-trans-keto-mycolyl-trehalose 6-phosphate => Phosphate + trehalose-trans-keto-mono-mycolate  (cytosol)